Alanine and Aspartate Metabolism in Megasphaera elsdenii 14 14
Subsystem of EMBL GEMs Megasphaera elsdenii 14 14, a genome-scale metabolic model of Megasphaera elsdenii 14 14. It holds 7 reactions and 10 genes.
The model file names no subsystems; reactions are grouped by the subsystem or pathway that their identifiers have in BiGG, VMH, KEGG or MetaCyc, so a group may be only a fragment of its pathway.

1. Alanine racemase (ALAR), EC 5.1.1.1
   L-Alanine <-> D-Alanine  (cytosol)
   Genes: WP_054336817.1

2. L-alanine transaminase (ALATA_L), EC 2.6.1.2
   2-Oxoglutarate + L-Alanine <-> L-Glutamate + Pyruvate  (cytosol)
   Genes: WP_014015291.1 or WP_054336816.1

3. Aspartate transaminase (ASPTA), EC 2.6.1.1
   2-Oxoglutarate + L-Aspartate <-> L-Glutamate + Oxaloacetate  (cytosol)
   Genes: WP_014015012.1 or WP_014017159.1 or WP_071884201.1 or WP_081009394.1

4. L-asparaginase (ASNNpp), EC 3.5.1.38
   L-Asparagine + H2O -> L-Aspartate + Ammonium  (periplasm)
   Genes: WP_054336956.1

5. L-asparaginase (ASNN), EC 3.5.1.38
   L-Asparagine + H2O -> L-Aspartate + Ammonium  (cytosol)
   Genes: WP_054336956.1

6. Asparagine synthetase (ASNS2), EC 6.3.1.1
   L-Aspartate + ATP + Ammonium -> AMP + L-Asparagine + H+ + Diphosphate  (cytosol)
   Genes: WP_054336956.1

7. L-aspartase (ASPT), EC 4.3.1.1
   L-Aspartate -> Fumarate + Ammonium  (cytosol)
   Genes: WP_054336010.1 or WP_054336025.1

Genes: WP_054336817.1, WP_014015291.1, WP_054336816.1, WP_054336956.1, WP_054336010.1, WP_054336025.1, WP_014015012.1, WP_014017159.1, WP_071884201.1, WP_081009394.1